One subsystem of AGORA2 Acinetobacter baumannii NIPH 615, a genome-scale metabolic model of Acinetobacter baumannii NIPH 615, version 2.01: 12 reactions and 11 genes.

1. adenylsuccinate lyase, EC 4.3.2.2
   N6-(1,2-Dicarboxyethyl)-AMP ⇌ AMP + Fumarate  (cytosol)
   Genes: F978_RS16060

2. adenylosuccinate lyase, EC 4.3.2.2
   (S)-2-[5-Amino-1-(5-phospho-D-ribosyl)imidazole-4-carboxamido]succinate ⇌ 5-Amino-1-(5-Phospho-D-ribosyl)imidazole-4-carboxamide + Fumarate  (cytosol)
   Genes: F978_RS16060

3. Phosphoribosylaminoimidazolecarboxamide Formyltransferase, EC 2.1.2.3
   10-Formyltetrahydrofolate + 5-Amino-1-(5-Phospho-D-ribosyl)imidazole-4-carboxamide ⇌ 5-Formamido-1-(5-phospho-D-ribosyl)imidazole-4-carboxamide + 5,6,7,8-Tetrahydrofolate  (cytosol)
   Genes: 1217641.3.2821_12.peg

4. IMP Cyclohydrolase, EC 2.1.2.3, 3.5.4.10
   H2O + IMP ⇌ 5-Formamido-1-(5-phospho-D-ribosyl)imidazole-4-carboxamide  (cytosol)
   Genes: 1217641.3.2821_12.peg

5. Glutamine Phosphoribosyldiphosphate Amidotransferase, EC 2.4.2.14
   L-glutamine + H2O + 5-Phospho-alpha-D-ribose 1-diphosphate → L-glutamate + Diphosphate + 5-Phospho-beta-D-ribosylamine  (cytosol)
   Genes: 1217641.3.2898.peg

6. phosphoribosylglycinamide synthetase, EC 6.3.4.13
   ATP + Glycine + 5-Phospho-beta-D-ribosylamine → ADP + N1-(5-Phospho-D-ribosyl)glycinamide + H+ + phosphate  (cytosol)
   Genes: 1217641.3.2822.peg

7. phosphoribosylglycinamide formyltransferase, irreversible, EC 2.1.2.2
   10-Formyltetrahydrofolate + N1-(5-Phospho-D-ribosyl)glycinamide → N2-Formyl-N1-(5-phospho-D-ribosyl)glycinamide + H+ + 5,6,7,8-Tetrahydrofolate  (cytosol)
   Genes: 1217641.3.3234_3.peg

8. Phosphoribosylformylglycinamidine Synthase, EC 6.3.5.3
   ATP + N2-Formyl-N1-(5-phospho-D-ribosyl)glycinamide + L-glutamine + H2O → ADP + 2-(Formamido)-N1-(5-phospho-D-ribosyl)acetamidine + L-glutamate + H+ + phosphate  (cytosol)
   Genes: 1217641.3.3209_5_6.peg or 1217641.3.3209_5_6.peg

9. phosphoribosylaminoimidazole synthase, EC 6.3.3.1
   ATP + 2-(Formamido)-N1-(5-phospho-D-ribosyl)acetamidine → ADP + 5-amino-1-(5-phospho-D-ribosyl)imidazole + 2 H+ + phosphate  (cytosol)
   Genes: 1217641.3.3233_8.peg

10. Phosphoribosylaminoimidazole carboxylase, EC 4.1.1.21
   5-amino-1-(5-phospho-D-ribosyl)imidazole + ATP + Bicarbonate → 5-amino-1-(5-phospho-D-ribosyl)imidazole-4-carboxylate + ADP + H+ + phosphate  (cytosol)
   Genes: 1217641.3.206_9.peg or 1217641.3.207_22.peg

11. phosphoribosylaminoimidazolesuccinocarboxamide synthase, EC 6.3.2.6
   5-amino-1-(5-phospho-D-ribosyl)imidazole-4-carboxylate + L-aspartate + ATP → (S)-2-[5-Amino-1-(5-phospho-D-ribosyl)imidazole-4-carboxamido]succinate + ADP + H+ + phosphate  (cytosol)
   Genes: 1217641.3.277_10.peg

12. GAR transformylase-T, EC 2.1.2.-
   ATP + Formate + N1-(5-Phospho-D-ribosyl)glycinamide → ADP + N2-Formyl-N1-(5-phospho-D-ribosyl)glycinamide + H+ + phosphate  (cytosol)
   Genes: F978_RS11345

Genes: F978_RS16060, 1217641.3.2821_12.peg, 1217641.3.206_9.peg, 1217641.3.207_22.peg, 1217641.3.3234_3.peg, F978_RS11345, 1217641.3.2898.peg, 1217641.3.2822.peg, 1217641.3.3233_8.peg, 1217641.3.277_10.peg, 1217641.3.3209_5_6.peg

Subsystem: Purine synthesis